412418.11 (emmamglass/PATHGENN): Arginine and proline metabolism
Organism: Borrelia recurrentis A1
4 reactions and 4 genes.
The model file names no subsystems; reactions are grouped by the subsystem or pathway that their identifiers have in BiGG, VMH, KEGG or MetaCyc, so a group may be only a fragment of its pathway.
Gene identifiers with a prefix, such as lagg:B0E33_10030, appear to be sequence matches in KEGG and can belong to other species.

1. 4-Guanidinobutanamide amidohydrolase, EC 3.5.1.4
   4-Guanidinobutanamide + H2O -> 4-Guanidinobutanoate + NH3  (cytosol)
   Genes: lagg:B0E33_10030

2. Urea-1-carboxylate amidohydrolase, EC 3.5.1.54
   Allophanate + H2O + 3 H+ -> 2 CO2 + 2 NH3  (cytosol)
   Genes: ndp:E2C04_14660

3. ARGININE-DEIMINASE-RXN, EC 3.5.3.6
   L-Arginine + H2O -> Citrulline + NH3  (cytosol)
   Genes: bre:BRE_852

4. Carbamoyl-phosphate:L-ornithine carbamoyltransferase, EC 2.1.3.3
   Ornithine + Carbamoylphosphate -> Phosphate + H+ + Citrulline  (cytosol)
   Genes: bre:BRE_853

Genes: lagg:B0E33_10030, ndp:E2C04_14660, bre:BRE_852, bre:BRE_853